Model Exported from COBRA Toolbox (Chao-NNU/Pan-genome-sacle-metabolic-model-of-Aspergillus): Transport (part 1 of 2)
Organism: Aspergillus fumigatus
429 reactions and 12 genes.
The model file names no subsystems; reactions are grouped by the subsystem or pathway that their identifiers have in BiGG, VMH, KEGG or MetaCyc, so a group may be only a fragment of its pathway.

- sn-glycerol 3-phosphate(2-) [cytosol] + ubiquinone-6 [mitochondrion] → glycerone phosphate [cytosol] + ubiquinol-6 [mitochondrion]. sn-glycerol 3-phosphate:ubiquinone oxidoreductase (1.1.5.3), encoded by KAH2086261.1.
- (S)-dihydroorotate [cytosol] + ubiquinone-6 [mitochondrion] → orotate [cytosol] + ubiquinol-6 [mitochondrion]. (S)-dihydroorotate:quinone oxidoreductase (1.3.5.2), encoded by KAH2087301.1.
- H+ [cytosol] + orotate [cytosol] ⇌ H+ [extracellular] + orotate [extracellular]. Orotate export, no gene assigned.
- H+ [cytosol] + NADH(2-) [cytosol] + ubiquinone-6 [mitochondrion] → NAD(1-) [cytosol] + ubiquinol-6 [mitochondrion]. NADH:ubiquinone oxidoreductase (1.6.5.2|1.6.5.9|1.6.5.11 ), encoded by KAH2078333.1.
- 0.026 cardiolipin 1 g (monounsaturated) [mitochondrion] + 0.0145 phosphatidate 1 g (monounsaturated) [cytosol] + 0.3946 Phosphocholine 1 g (monounsaturated) [cytosol] + 0.3372 phosphatidylethanolamine 1 g (monounsaturated) [cytosol] + 0.0425 phosphoserine 1 g (monounsaturated) [cytosol] + 0.1853 1-phosphatidyl-1D-myo-inositol 1 gram (monounsaturated) [cytosol] → phospholipid 1 g [cytosol]. artificial, no gene assigned.
- ash 1 g [extracellular] → ash 1 g [cytosol]. ash 1 g export, no gene assigned.
- butyrate [cytosol] ⇌ butyrate [mitochondrion]. butanoate transport, no gene assigned.
- O-acetyl-L-carnitine [peroxisome] + L-carnitine [mitochondrion] ⇌ O-acetyl-L-carnitine [mitochondrion] + L-carnitine [peroxisome]. L-carnitine/O-acetyl-L-carnitine transport, no gene assigned.
- O-acetyl-L-carnitine [cytosol] + L-carnitine [mitochondrion] ⇌ O-acetyl-L-carnitine [mitochondrion] + L-carnitine [cytosol]. L-carnitine/O-acetyl-L-carnitine transport, no gene assigned.
- O-acetyl-L-carnitine [peroxisome] + L-carnitine [cytosol] ⇌ O-acetyl-L-carnitine [cytosol] + L-carnitine [peroxisome]. L-carnitine/O-acetyl-L-carnitine transport, no gene assigned.
- L-carnitine [mitochondrion] + O-propanoylcarnitine [cytosol] ⇌ L-carnitine [cytosol] + O-propanoylcarnitine [mitochondrion]. L-carnitine/O-propanoylcarnitine transport, no gene assigned.
- decanoate [cytosol] ⇌ decanoate [peroxisome]. decanoate transport, no gene assigned.
- dodecanoate [cytosol] ⇌ dodecanoate [extracellular]. dodecanoate export, no gene assigned.
- palmitate [cytosol] ⇌ palmitate [extracellular]. hexadecanoate export, no gene assigned.
- (9Z,12Z,15Z)-alpha-linolenate [cytosol] ⇌ (9Z,12Z,15Z)-alpha-linolenate [extracellular]. (9Z.12Z.15Z)-alpha-linolenoyl-CoA export, no gene assigned.
- hexacosanoyl-CoA [cytosol] ⇌ hexacosanoyl-CoA [endoplasmic reticulum]. hexacosanoyl-CoA transport, no gene assigned.
- stearoyl-CoA(4-) [cytosol] ⇌ stearoyl-CoA(4-) [endoplasmic reticulum]. stearoyl-CoA(4-) transport, no gene assigned.
- malonyl-CoA(5-) [cytosol] ⇌ malonyl-CoA(5-) [endoplasmic reticulum]. malonyl-CoA transport, no gene assigned.
- dethiobiotin(1-) [cytosol] ⇌ dethiobiotin(1-) [mitochondrion]. dethiobiotin(1-) transport, no gene assigned.
- 5'-deoxyadenosine [cytosol] ⇌ 5'-deoxyadenosine [mitochondrion]. 5'-deoxyadenosine transport, no gene assigned.
- S-adenosyl-4-methylthio-2-oxobutanoate [cytosol] ⇌ S-adenosyl-4-methylthio-2-oxobutanoate [extracellular]. S-adenosyl-4-methylthio-2-oxobutanoate export, no gene assigned.
- 9xi-episterol [lipid particle] ⇌ 9xi-episterol [cytosol]. 9xi-episterol transport, no gene assigned.
- 9xi-episterol [cytosol] ⇌ 9xi-episterol [endoplasmic reticulum]. 9xi-episteroll transport, no gene assigned.
- 9xi-episterol [extracellular] ⇌ 9xi-episterol [cytosol]. 9xi-episterol export, no gene assigned.
- ergosterol [lipid particle] ⇌ ergosterol [cytosol]. ergosterol transport, no gene assigned.
- ergosterol [cytosol] ⇌ ergosterol [endoplasmic reticulum]. ergosterol transport, no gene assigned.
- ergosterol [extracellular] ⇌ ergosterol [cytosol]. Ergosterol export_0_1_1_0_0_0_1_1_0_0_0_1_1_0_0_0_1_1_0_0_0_1_1_0_0, no gene assigned.
- lanosterol [lipid particle] ⇌ lanosterol [cytosol]. Lanosterol transport, no gene assigned.
- lanosterol [cytosol] ⇌ lanosterol [endoplasmic reticulum]. lanosterol transport, no gene assigned.
- lanosterol [extracellular] ⇌ lanosterol [cytosol]. Lanosterol export_0_1_1_1_1_0_1_1_1_1_0_1_1_1_1_0_1_1_1_1_0_1_1_1_1, no gene assigned.
- fecosterol [lipid particle] ⇌ fecosterol [cytosol]. fecosterol transport, no gene assigned.
- fecosterol [cytosol] ⇌ fecosterol [endoplasmic reticulum]. fecosterol transport, no gene assigned.
- fecosterol [extracellular] ⇌ fecosterol [cytosol]. fecosterol export_0_1_1_1_1_0_1_1_1_1_0_1_1_1_1_0_1_1_1_1_0_1_1_1_1, no gene assigned.
- zymosterol ester [lipid particle] ⇌ zymosterol ester [cytosol]. zymosterol ester transport, no gene assigned.
- zymosterol ester [cytosol] ⇌ zymosterol ester [endoplasmic reticulum]. zymosterol ester transport, no gene assigned.
- ergosteryl ester [lipid particle] ⇌ ergosterol ester [cytosol]. ergosterol ester transport, no gene assigned.
- ergosterol ester [cytosol] ⇌ ergosteryl ester [endoplasmic reticulum]. ergosterol ester transport, no gene assigned.
- episterol ester [lipid particle] ⇌ episterol ester [cytosol]. episterol ester transport, no gene assigned.
- episterol ester [cytosol] ⇌ episterol ester [endoplasmic reticulum]. episterol ester transport, no gene assigned.
- episterol ester [extracellular] ⇌ episterol ester [cytosol]. episterol ester export_1_0_0_0_0_1_0_0_0_0_1_0_0_0_0_1_0_0_0_0_1_0_0_0_0, no gene assigned.
- fecosterol ester [lipid particle] ⇌ fecosterol ester [cytosol]. fecosterol ester transport, no gene assigned.
- fecosterol ester [cytosol] ⇌ fecosterol ester [endoplasmic reticulum]. fecosterol ester transport, no gene assigned.
- lanosteryl ester [lipid particle] ⇌ lanosterol ester [cytosol]. lanosterol ester transport, no gene assigned.
- lanosterol ester [cytosol] ⇌ lanosteryl ester [endoplasmic reticulum]. lanosterol ester transport, no gene assigned.
- lanosterol ester [extracellular] ⇌ lanosterol ester [cytosol]. lanosterol ester export_0_1_1_0_0_0_1_1_0_0_0_1_1_0_0_0_1_1_0_0_0_1_1_0_0, no gene assigned.
- siroheme(8-) [cytosol] ⇌ siroheme(8-) [extracellular]. siroheme export, no gene assigned.
- ferricytochrome c [cytosol] ⇌ ferricytochrome c [mitochondrion]. ferricytochrome c transport, no gene assigned.
- 2 ferricytochrome c [mitochondrion] + (S)-lactate [cytosol] → 2 ferrocytochrome c [mitochondrion] + 2 H+ [cytosol] + pyruvate [cytosol]. L-lactate dehydrogenase (cytochrome) (1.1.2.3), encoded by KAH2065896.1 or KAH2064904.1 or KAH2086997.1.
- ferrocytochrome c [cytosol] ⇌ ferrocytochrome c [mitochondrion]. ferrocytochrome c transport, no gene assigned.
- H+ [cytosol] + pyruvate [cytosol] ⇌ H+ [mitochondrion] + pyruvate [mitochondrion]. Pyruvate transport, no gene assigned.
- H+ [cytosol] + pyruvate [cytosol] ⇌ H+ [peroxisome] + pyruvate [peroxisome]. Pyruvate transport, no gene assigned.
- H+ [cytosol] + pyruvate [cytosol] ⇌ H+ [extracellular] + pyruvate [extracellular]. Pyruvate export, no gene assigned.
- 2 ferricytochrome c [mitochondrion] + (R)-lactate [cytosol] → 2 ferrocytochrome c [mitochondrion] + 2 H+ [cytosol] + pyruvate [cytosol]. D-lactate dehydrogenase (cytochrome) (1.1.2.4), encoded by KAH2091647.1.
- octanoate [cytosol] ⇌ octanoate [peroxisome]. octanoate transport, no gene assigned.
- dihydrofolate(2-) [cytosol] ⇌ dihydrofolate(2-) [mitochondrion]. dihydrofolate(2-) transport, no gene assigned.
- pseudouridine [cytosol] ⇌ pseudouridine [extracellular]. pseudouridine export, no gene assigned.
- guaiacol [cytosol] ⇌ guaiacol [extracellular]. guaiacol export, no gene assigned.
- putrescine [cytosol] ⇌ putrescine [extracellular]. putrescine export, no gene assigned.
- fatty acid [lipid particle] ⇌ fatty acid [cytosol]. fatty acid transport, no gene assigned.
- fatty acid [cytosol] ⇌ fatty acid [mitochondrion]. Fatty acid transport_0_1_1_1_1_0_1_1_1_1_0_1_1_1_1_0_1_1_1_1_0_1_1_1_1, no gene assigned.
- acyl-CoA [cytosol] ⇌ acyl-CoA [endoplasmic reticulum]. acyl-CoA transport, no gene assigned.
- ceramide D (C26) [cytosol] ⇌ ceramide D (C26) [extracellular]. ceramide C (C26) export, no gene assigned.
- meso-butane-2,3-diol [cytosol] ⇌ meso-butane-2,3-diol [extracellular]. meso-butane-2.3-diol export, no gene assigned.
- 2-dehydropantoate [cytosol] ⇌ 2-dehydropantoate [mitochondrion]. 2-dehydropantoate transport, no gene assigned.
- 2-oxobutanoate [cytosol] ⇌ 2-oxobutanoate [extracellular]. 2-Oxobutanoate export, no gene assigned.
- 2-oxobutanoate [cytosol] ⇌ 2-oxobutanoate [mitochondrion]. 2-Oxobutanoate transport, no gene assigned.
- 3-methyl-2-oxobutanoate [mitochondrion] → 3-methyl-2-oxobutanoate [cytosol]. 3-Methyl-2-oxobutanoate transport, no gene assigned.
- 4-methyl-2-oxopentanoate [cytosol] ⇌ 4-methyl-2-oxopentanoate [mitochondrion]. 4-Methyl-2-oxopentanoate transport, no gene assigned.
- 5S,8R-DiHODE [cytosol] ⇌ 5S,8R-DiHODE [extracellular]. 5S.8R-DiHODE export, no gene assigned.
- 5-amino-4-oxopentanoate [cytosol] ⇌ 5-amino-4-oxopentanoate [mitochondrion]. 5-amino-4-oxopentanoate transport, no gene assigned.
- N-acetyl-D-glucosamine [extracellular] ⇌ N-acetyl-D-glucosamine [cytosol]. N-Acetyl-D-glucosamine export, no gene assigned.
- acetate [cytosol] ⇌ acetate [extracellular]. Acetate export, no gene assigned.
- S-adenosyl-L-homocysteine zwitterion [cytosol] ⇌ S-adenosyl-L-homocysteine zwitterion [mitochondrion]. S-adenosyl-L-homocysteine zwitterion transport, no gene assigned.
- (R,R)-butane-2,3-diol [cytosol] ⇌ (R,R)-butane-2,3-diol [extracellular]. (R.R)-butane-2.3-diol export, no gene assigned.
- butyrate [cytosol] + H+ [cytosol] ⇌ butyrate [extracellular] + H+ [extracellular]. butyrate export, no gene assigned.
- CO2 [extracellular] ⇌ CO2 [cytosol]. carbon dioxide export, no gene assigned.
- CO2 [cytosol] ⇌ CO2 [mitochondrion]. carbon dioxide transport, no gene assigned.
- CO2 [cytosol] ⇌ CO2 [endoplasmic reticulum]. carbon dioxide transport, no gene assigned.
- CO2 [cytosol] ⇌ CO2 [peroxisome]. carbon dioxide transport, no gene assigned.
- coenzyme A(4-) [cytosol] ⇌ coenzyme A(4-) [endoplasmic reticulum]. coenzyme A(4-) transport, no gene assigned.
- coenzyme A(4-) [cytosol] ⇌ coenzyme A(4-) [peroxisome]. coenzyme A(4-) transport, no gene assigned.
- CMP(2-) [mitochondrion] + CTP(4-) [cytosol] + 2 H+ [cytosol] → CMP(2-) [cytosol] + CTP(4-) [mitochondrion] + 2 H+ [mitochondrion]. CMP(2-) transport, no gene assigned.
- CMP(2-) [extracellular] + H+ [extracellular] ⇌ CMP(2-) [cytosol] + H+ [cytosol]. CMP(2-) export_0_1_1_1_1_0_1_1_1_1_0_1_1_1_1_0_1_1_1_1_0_1_1_1_1, no gene assigned.
- H+ [extracellular] + (R)-lactate [extracellular] ⇌ H+ [cytosol] + (R)-lactate [cytosol]. (R)-lactate export, no gene assigned.
- (R)-lactate [cytosol] ⇌ (R)-lactate [peroxisome]. (R)-lactate transport, no gene assigned.
- ethylene glycol [extracellular] ⇌ ethylene glycol [cytosol]. ethylene glycol export, no gene assigned.
- ethanol [cytosol] ⇌ ethanol [extracellular]. Ethanol export, no gene assigned.
- iron(2+) [extracellular] + 2 H+ [extracellular] ⇌ iron(2+) [cytosol] + 2 H+ [cytosol]. iron(2+) export, no gene assigned.
- iron(2+) [cytosol] ⇌ iron(2+) [mitochondrion]. iron(2+) transport, no gene assigned.
- formate [mitochondrion] ⇌ formate [cytosol]. Formate transport, no gene assigned.
- formate [cytosol] ⇌ formate [endoplasmic reticulum]. Formate transport, no gene assigned.
- formate [extracellular] ⇌ formate [cytosol]. Formate export, no gene assigned.
- 2-trans,6-trans-farnesyl diphosphate(3-) [cytosol] ⇌ 2-trans,6-trans-farnesyl diphosphate(3-) [mitochondrion]. 2-trans.6-trans-farnesyl diphosphate(3-) transport, no gene assigned.
- 2-trans,6-trans-farnesyl diphosphate(3-) [cytosol] ⇌ 2-trans,6-trans-farnesyl diphosphate(3-) [endoplasmic reticulum]. 2-trans.6-trans-farnesyl diphosphate(3-) transport, no gene assigned.
- D-fructose [extracellular] ⇌ D-fructose [cytosol]. D-Fructose export, no gene assigned.
- D-fructose [extracellular] + H+ [extracellular] ⇌ D-fructose [cytosol] + H+ [cytosol]. D-Fructose export, no gene assigned.
- fumarate(2-) [extracellular] + 2 H+ [extracellular] ⇌ fumarate(2-) [cytosol] + 2 H+ [cytosol]. fumarate(2-) export, no gene assigned.
- fumarate(2-) [mitochondrion] + succinate(2-) [cytosol] ⇌ fumarate(2-) [cytosol] + succinate(2-) [mitochondrion]. succinate(2-) transport (1.3.99.1), no gene assigned.
- (S)-malate [cytosol] + succinate(2-) [mitochondrion] ⇌ (S)-malate [mitochondrion] + succinate(2-) [cytosol]. (S)-malate(2-) transport, no gene assigned.
- 2-oxoglutarate [cytosol] + (S)-malate [mitochondrion] ⇌ 2-oxoglutarate [mitochondrion] + (S)-malate [cytosol]. 2-oxoglutarate(2-)/(S)-malate(2-) transport, no gene assigned.
- 2-oxoadipate(2-) [mitochondrion] + 2-oxoglutarate [cytosol] ⇌ 2-oxoadipate(2-) [cytosol] + 2-oxoglutarate [mitochondrion]. 2-oxoglutarate(2-)/2-oxoadipate(2-) transport, no gene assigned.
- citrate(3-) [cytosol] + (S)-malate [mitochondrion] ⇌ citrate(3-) [mitochondrion] + (S)-malate [cytosol]. (S)-malate(2-)/citrate(3-) transport, no gene assigned.
- 2-oxoglutarate [cytosol] + citrate(3-) [mitochondrion] → 2-oxoglutarate [mitochondrion] + citrate(3-) [cytosol]. 2-oxoglutarate(2-) transport, no gene assigned.
- citrate(3-) [cytosol] + isocitric acid [mitochondrion] ⇌ citrate(3-) [mitochondrion] + isocitric acid [cytosol]. citrate/isocitric acid transport, no gene assigned.
- isocitric acid [cytosol] ⇌ isocitric acid [peroxisome]. isocitric acid transport, no gene assigned.
- H+ [extracellular] + isocitric acid [extracellular] ⇌ H+ [cytosol] + isocitric acid [cytosol]. isocitric acid export_1_0_0_0_0_1_0_0_0_0_1_0_0_0_0_1_0_0_0_0_1_0_0_0_0, no gene assigned.
- citrate(3-) [extracellular] + H+ [extracellular] ⇌ citrate(3-) [cytosol] + H+ [cytosol]. citrate(3-) export, no gene assigned.
- (S)-malate [cytosol] + phosphate [mitochondrion] → (S)-malate [mitochondrion] + phosphate [cytosol]. (S)-malate(2-) transport_1_1_1_1_1_0_0_0_0_0_0_0_0_0_0_1_1_1_1_1_0_0_0_0_0, no gene assigned.
- (S)-malate [cytosol] → (S)-malate [extracellular]. (S)-malate export_0_1_1_1_1_0_1_1_1_1_0_1_1_1_1_0_1_1_1_1_0_1_1_1_1, no gene assigned.
- 2 H+ [extracellular] + succinate(2-) [extracellular] ⇌ 2 H+ [cytosol] + succinate(2-) [cytosol]. succinate(2-) export, no gene assigned.
- phosphate [mitochondrion] + succinate(2-) [cytosol] → phosphate [cytosol] + succinate(2-) [mitochondrion]. succinate(2-) transport_1_0_0_0_0_1_0_0_0_0_1_1_1_1_1_1_0_0_0_0_1_0_0_0_0, no gene assigned.
- glycolaldehyde [extracellular] ⇌ glycolaldehyde [cytosol]. Glycolaldehyde export, no gene assigned.
- alpha-D-glucose [extracellular] ⇌ alpha-D-glucose [cytosol]. D-glucose export, no gene assigned.
- D-glucopyranuronate [extracellular] ⇌ D-glucopyranuronate [cytosol]. D-glucopyranuronate export, no gene assigned.
- glyoxylate [cytosol] ⇌ glyoxylate [mitochondrion]. Glyoxylate transport, no gene assigned.
- glyoxylate [cytosol] ⇌ glyoxylate [peroxisome]. Glyoxylate transport, no gene assigned.
- glycine betaine [extracellular] + H+ [extracellular] ⇌ glycine betaine [cytosol] + H+ [cytosol]. Glycine betaine export, no gene assigned.
- sn-glycerol 3-phosphate(2-) [cytosol] → sn-glycerol 3-phosphate(2-) [mitochondrion]. sn-glycerol 3-phosphate(2-) transport, no gene assigned.
- reduced glutathione [extracellular] ⇌ reduced glutathione [cytosol]. Reduced glutathione export, no gene assigned.
- oxidized glutathione [cytosol] + 2 reduced glutathione [mitochondrion] ⇌ oxidized glutathione [mitochondrion] + 2 reduced glutathione [cytosol]. glutathione transport, no gene assigned.
- H2O [extracellular] ⇌ H2O [cytosol]. water export, no gene assigned.
- H2O [lipid particle] ⇌ H2O [cytosol]. water transport, no gene assigned.
- H2O [cytosol] ⇌ H2O [mitochondrion]. water transport, no gene assigned.
- H2O [cytosol] ⇌ H2O [endoplasmic reticulum]. water transport, no gene assigned.
- H2O [peroxisome] ⇌ H2O [cytosol]. water transport, no gene assigned.
- hydrogen sulfide [cytosol] ⇌ hydrogen sulfide [mitochondrion]. Hydrogen sulfide transport, no gene assigned.
- (2R)-homocitrate(3-) [cytosol] → (2R)-homocitrate(3-) [mitochondrion]. (2R)-homocitrate(3-) transport, no gene assigned.
- H+ [cytosol] + hexanoate [cytosol] ⇌ H+ [extracellular] + hexanoate [extracellular]. hexanoate export, no gene assigned.
- (4-hydroxyphenyl)acetate [cytosol] + H+ [cytosol] ⇌ (4-hydroxyphenyl)acetate [extracellular] + H+ [extracellular]. (4-Hydroxyphenyl)acetate export, no gene assigned.
- L-isoleucine zwitterion [mitochondrion] ⇌ L-isoleucine zwitterion [cytosol]. L-isoleucine zwitterion transport, no gene assigned.
- H+ [extracellular] + L-isoleucine zwitterion [extracellular] ⇌ H+ [cytosol] + L-isoleucine zwitterion [cytosol]. L-isoleucine zwitterion export, no gene assigned.
- 3-(indol-3-yl)pyruvate [extracellular] ⇌ 3-(indol-3-yl)pyruvate [cytosol]. 3-(indol-3-yl)pyruvate export, no gene assigned.
- H+ [extracellular] + inosine [extracellular] ⇌ H+ [cytosol] + inosine [cytosol]. Inosine export, no gene assigned.
- isopentenyl diphosphate [cytosol] ⇌ isopentenyl diphosphate [mitochondrion]. isopentenyl diphosphate(3-) transport, no gene assigned.
- D-mannose [extracellular] ⇌ D-mannose [cytosol]. D-Mannose export, no gene assigned.
- H+ [extracellular] + D-mannose [extracellular] ⇌ H+ [cytosol] + D-mannose [cytosol]. D-Mannose export, no gene assigned.
- methanol [extracellular] ⇌ methanol [cytosol]. Methanol export, no gene assigned.
- ammonium [extracellular] ⇌ ammonium [cytosol]. Ammonium export, no gene assigned.
- ammonium [cytosol] ⇌ ammonium [mitochondrion]. Ammonium transport, no gene assigned.
- dioxygen [extracellular] ⇌ dioxygen [cytosol]. dioxygen export, no gene assigned.
- dioxygen [cytosol] ⇌ dioxygen [mitochondrion]. dioxygen transport, no gene assigned.
- dioxygen [cytosol] ⇌ dioxygen [endoplasmic reticulum]. dioxygen transport, no gene assigned.
- 4alpha-hydroxymethyl-5alpha-cholesta-8,24-dien-3beta-ol [endoplasmic reticulum] + 2 ferrocytochrome b5 [cytosol] + 2 H+ [endoplasmic reticulum] + dioxygen [endoplasmic reticulum] → 4alpha-formyl-5alpha-cholesta-8,24-dien-3beta-ol [endoplasmic reticulum] + 2 ferricytochrome b5 [cytosol] + 2 H2O [endoplasmic reticulum]. methylsterol monooxygenase (1.14.18.9), encoded by KAH2065569.1.
- 4alpha-formyl-5alpha-cholesta-8,24-dien-3beta-ol [endoplasmic reticulum] + 2 ferrocytochrome b5 [cytosol] + H+ [endoplasmic reticulum] + dioxygen [endoplasmic reticulum] → 2 ferricytochrome b5 [cytosol] + H2O [endoplasmic reticulum] + 4alpha-carboxy-5alpha-cholesta-8,24-dien-3beta-ol [endoplasmic reticulum]. methylsterol monooxygenase (1.14.18.9), encoded by KAH2065569.1.
- 4alpha-methylzymosterol [endoplasmic reticulum] + 2 ferrocytochrome b5 [cytosol] + 2 H+ [endoplasmic reticulum] + dioxygen [endoplasmic reticulum] → 4alpha-hydroxymethyl-5alpha-cholesta-8,24-dien-3beta-ol [endoplasmic reticulum] + 2 ferricytochrome b5 [cytosol] + H2O [endoplasmic reticulum]. methylsterol monooxygenase (1.14.18.9), encoded by KAH2065569.1.
- 14-demethyllanosterol [endoplasmic reticulum] + 2 ferrocytochrome b5 [cytosol] + 2 H+ [endoplasmic reticulum] + dioxygen [endoplasmic reticulum] → 4alpha-hydroxymethyl-4beta-methyl-5alpha-cholesta-8,24-dien-3beta-ol [endoplasmic reticulum] + 2 ferricytochrome b5 [cytosol] + H2O [endoplasmic reticulum]. methylsterol monooxygenase (1.14.18.9), encoded by KAH2065569.1.
- 4alpha-hydroxymethyl-4beta-methyl-5alpha-cholesta-8,24-dien-3beta-ol [endoplasmic reticulum] + 2 ferrocytochrome b5 [cytosol] + 2 H+ [endoplasmic reticulum] + dioxygen [endoplasmic reticulum] → 4alpha-formyl-4beta-methyl-5alpha-cholesta-8,24-dien-3beta-ol [endoplasmic reticulum] + 2 ferricytochrome b5 [cytosol] + 2 H2O [endoplasmic reticulum]. methylsterol monooxygenase (1.14.18.9), encoded by KAH2065569.1.
- 4alpha-formyl-4beta-methyl-5alpha-cholesta-8,24-dien-3beta-ol [endoplasmic reticulum] + 2 ferrocytochrome b5 [cytosol] + H+ [endoplasmic reticulum] + dioxygen [endoplasmic reticulum] → 4beta-methylzymosterol-4alpha-carboxylate [endoplasmic reticulum] + 2 ferricytochrome b5 [cytosol] + H2O [endoplasmic reticulum]. methylsterol monooxygenase (1.14.18.9), encoded by KAH2065569.1.
- dioxygen [cytosol] ⇌ dioxygen [peroxisome]. dioxygen transport, no gene assigned.
- H+ [cytosol] + oxaloacetate(2-) [cytosol] ⇌ H+ [mitochondrion] + oxaloacetate(2-) [mitochondrion]. oxaloacetate(2-) transport, no gene assigned.
- H+ [cytosol] + L-ornithinium(1+) [mitochondrion] ⇌ H+ [mitochondrion] + L-ornithinium(1+) [cytosol]. L-ornithinium(1+) transport, no gene assigned.
- H+ [extracellular] + L-ornithinium(1+) [extracellular] ⇌ H+ [cytosol] + L-ornithinium(1+) [cytosol]. L-ornithinium(1+) export, no gene assigned.
- D-pantetheine 4'-phosphate(2-) [cytosol] ⇌ D-pantetheine 4'-phosphate(2-) [mitochondrion]. D-pantetheine 4'-phosphate(2-) transport, no gene assigned.
- phosphatidate [cytosol] ⇌ phosphatidate [mitochondrion]. phosphatidate(2-) transport, no gene assigned.
- tetrahydropteroyltri-L-glutamate(4-) [cytosol] ⇌ tetrahydropteroyltri-L-glutamate(4-) [extracellular]. tetrahydropteroyltri-L-glutamate(4-) transport, no gene assigned.
- phosphatidylethanolamine zwitterion [cytosol] ⇌ phosphatidylethanolamine zwitterion [mitochondrion]. phosphatidylethanolamine zwitterion transport, no gene assigned.
- H+ [extracellular] + phosphate [extracellular] ⇌ H+ [cytosol] + phosphate [cytosol]. hydrogenphosphate export, no gene assigned.
- H+ [cytosol] + phosphate [cytosol] ⇌ H+ [mitochondrion] + phosphate [mitochondrion]. hydrogenphosphate transport, no gene assigned.
- H+ [cytosol] + phosphate [cytosol] ⇌ H+ [endoplasmic reticulum] + phosphate [endoplasmic reticulum]. hydrogenphosphate transport, no gene assigned.
- H+ [extracellular] + propionate [cytosol] ⇌ H+ [cytosol] + propionate [extracellular]. propionate export, no gene assigned.
- propionate [cytosol] ⇌ propionate [extracellular]. propionate export, no gene assigned.
- H+ [cytosol] + propionate [cytosol] ⇌ H+ [mitochondrion] + propionate [mitochondrion]. propionate transport, no gene assigned.
- propionate [cytosol] ⇌ propionate [mitochondrion]. propionate transport, no gene assigned.
- protoporphyrinogen(2-) [cytosol] ⇌ protoporphyrinogen(2-) [mitochondrion]. protoporphyrinogen(2-) transport, no gene assigned.
- H+ [cytosol] + 3-sn-phosphatidyl-L-serine(1-) [cytosol] ⇌ H+ [mitochondrion] + 3-sn-phosphatidyl-L-serine(1-) [mitochondrion]. 3-sn-phosphatidyl-L-serine(1-) transport, no gene assigned.
- D-ribitol [extracellular] ⇌ D-ribitol [cytosol]. D-ribitol export, no gene assigned.
- H+ [extracellular] + D-ribitol [extracellular] ⇌ H+ [cytosol] + D-ribitol [cytosol]. D-ribitol export, no gene assigned.
- NADP(3-) [cytosol] ⇌ NADP(3-) [endoplasmic reticulum]. NADP(3-) transport, no gene assigned.
- NADPH(4-) [cytosol] ⇌ NADPH(4-) [endoplasmic reticulum]. NADPH(4-) transport, no gene assigned.
- D-sorbitol [extracellular] ⇌ D-sorbitol [cytosol]. D-sorbitol export, no gene assigned.
- H+ [extracellular] + D-sorbitol [extracellular] ⇌ H+ [cytosol] + D-sorbitol [cytosol]. D-sorbitol export, no gene assigned.
- sulfate [extracellular] ⇌ sulfate [cytosol]. Sulfate export, no gene assigned.
- L-sorbopyranose [extracellular] ⇌ L-sorbopyranose [cytosol]. L-sorbopyranose export, no gene assigned.
- H+ [extracellular] + L-sorbopyranose [extracellular] ⇌ H+ [cytosol] + L-sorbopyranose [cytosol]. L-sorbopyranose export, no gene assigned.
- succinicate semialdehyde(1-) [extracellular] ⇌ succinicate semialdehyde(1-) [cytosol]. succinicate semialdehyde(1-) export, no gene assigned.
- succinicate semialdehyde(1-) [cytosol] ⇌ succinicate semialdehyde(1-) [mitochondrion]. succinicate semialdehyde(1-) transport, no gene assigned.
- H+ [cytosol] ⇌ H+ [extracellular]. hydrogen export, no gene assigned.
- H+ [cytosol] ⇌ H+ [endoplasmic reticulum]. hydrogen transport, no gene assigned.
- H+ [cytosol] ⇌ H+ [peroxisome]. hydrogen transport, no gene assigned.
- (6S)-5,6,7,8-tetrahydrofolate [cytosol] ⇌ (6S)-5,6,7,8-tetrahydrofolate [mitochondrion]. (6S)-5.6.7.8-tetrahydrofolate(2-) transport, no gene assigned.
- H+ [extracellular] + alpha,alpha-trehalose [extracellular] ⇌ H+ [cytosol] + alpha,alpha-trehalose [cytosol]. alpha.alpha-trehalose export, no gene assigned.
- alpha,alpha-trehalose [extracellular] ⇌ alpha,alpha-trehalose [cytosol]. alpha.alpha-trehalose export, no gene assigned.
- 2 H+ [cytosol] + UMP(2-) [mitochondrion] + UTP(4-) [cytosol] ⇌ 2 H+ [mitochondrion] + UMP(2-) [cytosol] + UTP(4-) [mitochondrion]. UTP(4-) transport, no gene assigned.
- H+ [extracellular] + UMP(2-) [extracellular] ⇌ H+ [cytosol] + UMP(2-) [cytosol]. UMP(2-) export, no gene assigned.
- H+ [extracellular] + xanthosine [extracellular] ⇌ H+ [cytosol] + xanthosine [cytosol]. Xanthosine export, no gene assigned.
- zymosterol [lipid particle] ⇌ zymosterol [cytosol]. zymosterol transport, no gene assigned.
- zymosterol [endoplasmic reticulum] ⇌ zymosterol [cytosol]. zymosterol transport, no gene assigned.
- zymosterol [extracellular] ⇌ zymosterol [cytosol]. zymosterol export, no gene assigned.
- 2-deoxy-D-ribose 5-phosphate [cytosol] → 2-deoxy-D-ribose 5-phosphate [extracellular]. 2-Deoxy-D-ribose 5-phosphate export, no gene assigned.
- 2-dehydro-D-gluconate [cytosol] → 2-dehydro-D-gluconate [extracellular]. 2-dehydro-D-gluconate export, no gene assigned.
- diphosphate(3-) [peroxisome] ⇌ diphosphate(3-) [cytosol]. diphosphate(3-) transport, no gene assigned.
- diphosphate(3-) [cytosol] → diphosphate(3-) [extracellular]. diphosphate(3-) export_0_1_1_0_0_0_1_1_0_0_0_1_1_0_0_0_1_1_0_0_0_1_1_0_0, no gene assigned.
- 14-demethyllanosterol [endoplasmic reticulum] ⇌ 14-demethyllanosterol [cytosol]. 14-demethyllanosterol transport, no gene assigned.
- N-acetyl-L-glutamate(2-) [mitochondrion] → N-acetyl-L-glutamate(2-) [cytosol]. N-acetyl-L-glutamate(2-) transport, no gene assigned.
- N-acetyl-L-glutamate(2-) [cytosol] → N-acetyl-L-glutamate(2-) [extracellular]. N-acetyl-L-glutamate(2-) export, no gene assigned.
- cholesterol ester [lipid particle] ⇌ cholesterol ester [cytosol]. cholesterol ester transport, no gene assigned.
- cholesterol ester [cytosol] ⇌ cholesterol ester [extracellular]. Cholesterol ester export, no gene assigned.
- cholesterol [lipid particle] ⇌ cholesterol [cytosol]. cholesterol transport, no gene assigned.
- cholesterol [cytosol] ⇌ cholesterol [extracellular]. Cholesterol export, no gene assigned.
- cholesterol [cytosol] ⇌ cholesterol [endoplasmic reticulum]. Cholesterol transport, no gene assigned.
- H2O [cytosol] + ubiquinone-6 [mitochondrion] + spermidine(3+) [cytosol] → trimethylenediaminium(2+) [cytosol] + 4-ammoniobutanal [cytosol] + ubiquinol-6 [mitochondrion]. deoxyhypusine synthase, cytosolic/mitochondrial (EC 2.5.1.46), encoded by KAH2078485.1.
- 4-ammoniobutanal [cytosol] ⇌ 4-ammoniobutanal [extracellular]. 4-ammoniobutanal export_0_1_1_1_1_0_1_1_1_1_0_1_1_1_1_0_1_1_1_1_0_1_1_1_1, no gene assigned.
- hexanoate [cytosol] ⇌ hexanoate [peroxisome]. hexanoate transport, no gene assigned.
- (3Z)-octenoate [cytosol] ⇌ (3Z)-octenoate [mitochondrion]. (3Z)-octenoate transport, no gene assigned.
- (3Z)-octenoate [cytosol] ⇌ (3Z)-octenoate [peroxisome]. (3Z)-octenoate transport, no gene assigned.
- (9Z)-hexadecenoate [cytosol] ⇌ (9Z)-hexadecenoate [extracellular]. (9Z)-hexadecenoate export, no gene assigned.
- (9Z)-oleate [cytosol] ⇌ (9Z)-oleate [extracellular]. (9Z)-octadecenoate export, no gene assigned.
- behenate [cytosol] ⇌ behenate [extracellular]. behenate export, no gene assigned.
- arachidate [cytosol] ⇌ arachidate [extracellular]. arachidate export, no gene assigned.
- decanoate [cytosol] ⇌ decanoate [extracellular]. decanoate export, no gene assigned.
- (9Z)-myristoleate [cytosol] ⇌ (9Z)-myristoleate [extracellular]. myristoleate export, no gene assigned.
- stearate [cytosol] ⇌ stearate [extracellular]. octadecanoate export, no gene assigned.
- (9Z,12Z)-linoleate [cytosol] ⇌ (9Z,12Z)-linoleate [extracellular]. linoleate export, no gene assigned.
- tetradecanoate [cytosol] ⇌ tetradecanoate [extracellular]. tetradecanoate export, no gene assigned.
- heptadecanoate [cytosol] ⇌ heptadecanoate [extracellular]. heptadecanoate export, no gene assigned.
- (10E)-heptadecenoate [cytosol] ⇌ (10E)-heptadecenoate [extracellular]. (10E)-heptadecenoate export, no gene assigned.
- lignocerate [cytosol] ⇌ lignocerate [extracellular]. lignocerate export, no gene assigned.
- torulene [cytosol] ⇌ torulene [extracellular]. torulene export, no gene assigned.
- lycopene [cytosol] ⇌ lycopene [extracellular]. Lycopene export, no gene assigned.
- octanoate [cytosol] ⇌ octanoate [extracellular]. octanoate export, no gene assigned.
- folate(2-) [cytosol] ⇌ folate(2-) [extracellular]. folate export, no gene assigned.
- folate(2-) [cytosol] ⇌ folate(2-) [mitochondrion]. folate transport, no gene assigned.
- tetrahydropteroyl di-L-glutamate [cytosol] ⇌ tetrahydropteroyl di-L-glutamate [extracellular]. tetrahydropteroyl di-L-glutamate export, no gene assigned.